Dethiosulfovibrio_0 (cgj-tang/MAMBO_MCMC_run), a genome-scale metabolic model of Dethiosulfovibrio peptidovorans DSM 11002: subsystems with one or two reactions
The model file names no subsystems; reactions are grouped by the subsystem or pathway that their identifiers have in BiGG, VMH, KEGG or MetaCyc, so a group may be only a fragment of its pathway.

Biosynthesis of siderophore group nonribosomal peptides
- H2O + Isochorismate -> Pyruvate + 2,3-Dihydroxy-2,3-dihydrobenzoate in the cytosol_0. Isochorismate pyruvate-hydrolase (EC 3.3.2.1), encoded by fig|469381.5.peg.45.

Flavone and flavonol biosynthesis
- UDP-apiose + Cosmetin <-> UDP + Apiin in the cytosol_0. UDP apiose apigenin 7 O beta D glucoside 2 O beta D apiofuranosyltransferase (EC 2.4.2.25), encoded by fig|469381.5.peg.532.

Methane metabolism
- ATP + D-fructose-6-phosphate <-> ADP + H+ + D-fructose-1,6-bisphosphate in the cytosol_0. ATP:D-fructose-6-phosphate 1-phosphotransferase (EC 2.7.1.11), encoded by fig|469381.5.peg.209.
- H2O + D-fructose-1,6-bisphosphate -> Phosphate + D-fructose-6-phosphate in the cytosol_0. D-Fructose-1,6-bisphosphate 1-phosphohydrolase (EC 3.1.3.11), encoded by fig|469381.5.peg.783.

superpathway of purines degradation in plants
- H2O + H+ + Guanosine <-> NH3 + Xanthosine in the cytosol_0. Guanosine aminohydrolase (EC 3.5.4.15), encoded by fig|469381.5.peg.455.

Ethylbenzene degradation
- H2O + 2-Hydroxy-6-oxo-octa-2,4-dienoate <-> H+ + Propionate + Oxopent-4-enoate in the cytosol_0. 2-Hydroxy-6-oxo-octa-2,4-dienoate acylhydrolase (EC 3.7.1.-), encoded by fig|469381.5.peg.741.

Phosphonate and phosphinate metabolism
- CTP + Ciliatine <-> PPi + H+ + CMPciliatine in the cytosol_0. CTP:ethanolamine-phosphate cytidylyltransferase (EC 2.7.7.14), encoded by fig|469381.5.peg.931.

2-deoxy-D-glucose 6-phosphate degradation
- NAD + 2-Deoxy-D-gluconate <-> NADH + H+ + 3-Dehydro-2-deoxy-D-gluconate in the cytosol_0. 2-deoxy-D-gluconate 3-dehydrogenase (EC 1.1.1.125), encoded by fig|469381.5.peg.2105.

poly(ribitol phosphate) wall teichoic acid biosynthesis I (B. subtilis)
- UDP-N-acetyl-D-mannosamine + Undecaprenyl diphospho N-acetyl-glucosamine <-> UDP + N-Acetyl-beta-D-mannosaminyl-1,4-N-acetyl-D- glucosaminyldiphosphoundecaprenol in the cytosol_0. UDP N acetyl D mannosamine N acetyl beta D glucosaminyldiphosphoundecaprenol beta 1 4 N acetylmannosaminyltransferase (EC 2.4.1.187), encoded by fig|469381.5.peg.842.

Cyanoamino acid metabolism
- L-Glutamate + L-3-Cyanoalanine <-> H2O + gamma-Glutamyl-beta-cyanoalanine in the cytosol_0. (5-Glutamyl)-peptide:amino-acid 5-glutamyltransferase (EC 2.3.2.2), encoded by (fig|469381.5.peg.1116) or (fig|469381.5.peg.1339).
- (Z)-Phenylacetaldehyde oxime <-> H2O + Benzyl cyanide in the cytosol_0. (Z)-phenylacetaldehyde-oxime hydro-lyase (EC 4.99.1.7), encoded by fig|469381.5.peg.2413.

fructan biosynthesis
- 2 Sucrose <-> D-Glucose + 1F-beta-D-Fructosylsucrose in the cytosol_0. sucrose sucrose 1 beta D fructosyltransferase (EC 2.4.1.99), encoded by fig|469381.5.peg.2496.

citrate lyase activation
- ATP + Dephospho-CoA <-> Adenine + 2'-(5''-triphosphoribosyl)-3'-dephospho-CoA in the cytosol_0. ATP 3 dephospho CoA 5 triphosphoribosyltransferase (EC 2.4.2.52, 2.7.8.25), encoded by (fig|469381.5.peg.763) or (fig|469381.5.peg.895).

catechol degradation to beta-ketoadipate
- Muconolactone <-> H+ + cis,cis-Muconate in the cytosol_0. 2,5-Dihydro-5-oxofuran-2-acetate lyase (decyclizing) (EC 5.5.1.1), encoded by fig|469381.5.peg.1271.

Clavulanic acid biosynthesis
- L-Arginine + Glyceraldehyde3-phosphate <-> Phosphate + H+ + L-N2-(2-Carboxyethyl)arginine in the cytosol_0. rxn03762 (EC 2.5.1.66), encoded by fig|469381.5.peg.897.

Galactose metabolism
- ATP + D-Tagatose 6-phosphate <-> ADP + H+ + D-Tagatose 1,6-biphosphate in the cytosol_0. ATP:D-tagatose-6-phosphate 1-phosphotransferase (EC 2.7.1.11, 2.7.1.144, 2.7.1.56), encoded by (unknown gene and (fig|469381.5.peg.1998)) or (fig|469381.5.peg.209).
- UDP-glucose <-> UDP-galactose in the cytosol_0. UDPglucose 4-epimerase (EC 5.1.3.2), encoded by fig|469381.5.peg.1036.

L-lysine biosynthesis V
- ATP + N2-Acetyl-L-aminoadipate <-> ADP + N2-Acetyl-L-aminoadipyl-delta-phosphate in the cytosol_0. N2 acetyl L aminoadipate kinase (EC 2.7.2.-), encoded by fig|469381.5.peg.1590.
- NADPH + H+ + N2-Acetyl-L-aminoadipyl-delta-phosphate -> NADP + Phosphate + N2-Acetyl-L-aminoadipate semialdehyde in the cytosol_0. rxn04658 (EC 1.2.1.-), encoded by (fig|469381.5.peg.1589) or (fig|469381.5.peg.1937).

Lipoic acid metabolism
- ATP + Lipoate <-> PPi + Lipoyl-AMP in the cytosol_0. ATP:lipoate adenylyltransferase (EC 2.7.7.63), encoded by fig|469381.5.peg.1836.

Tyrosine metabolism
- S-Adenosyl-L-methionine + Tyramine <-> S-Adenosyl-homocysteine + H+ + N-Methyltyramine in the cytosol_0. S-Adenosyl-L-methionine:tyramine N-methyltransferase (EC 2.1.1.27), encoded by fig|469381.5.peg.738.
- NAD + 3,4-Dihydroxyphenylethyleneglycol <-> NADH + H+ + 3,4-Dihydroxymandelaldehyde in the cytosol_0. 3,4-Dihydroxyphenylethyleneglycol:NAD+ oxidoreductase (EC 1.1.1.1), encoded by (fig|469381.5.peg.1478) or (fig|469381.5.peg.1921) or (fig|469381.5.peg.1344) or (fig|469381.5.peg.593) or (fig|469381.5.peg.1393).

Indole alkaloid biosynthesis
- S-Adenosyl-L-methionine + 16-Methoxy-2,3-dihydro-3-hydroxytabersonine <-> S-Adenosyl-homocysteine + H+ + Deacetoxyvindoline in the cytosol_0. S Adenosyl L methionine 16 methoxy 2 3 dihydro 3 hydroxytabersonine N methyltransferase (EC 2.1.1.99), encoded by (fig|469381.5.peg.2080) or (fig|469381.5.peg.1334).

DDT degradation
- H2O + 6-Oxo-2-hydroxy-7-(4'-chlorophenyl)-3,8,8-trichloroocta-2E,4E,7E- trienoate <-> H+ + 2-(4'-Chlorophenyl)-3,3-dichloropropenoate + 2-Hydroxy-3-chloropenta-2,4-dienoate in the cytosol_0. rxn06905 (EC 3.7.1.-), encoded by fig|469381.5.peg.741.

Chloroalkane and chloroalkene degradation
- NAD + trans-3-Chloro-2-propene-1-ol <-> NADH + H+ + 3-Chloroallyl aldehyde in the cytosol_0. trans-3-Chloro-2-propene-1-ol:NAD+ oxidoreductase (EC 1.1.1.1), encoded by (fig|469381.5.peg.593) or (fig|469381.5.peg.1393) or (fig|469381.5.peg.1478) or (fig|469381.5.peg.1921) or (fig|469381.5.peg.1344).
- NAD + cis-3-Chloro-2-propene-1-ol <-> NADH + H+ + cis-3-Chloroallyl aldehyde in the cytosol_0. cis-3-Chloro-2-propene-1-ol:NAD+ oxidoreductase (EC 1.1.1.1), encoded by (fig|469381.5.peg.593) or (fig|469381.5.peg.1393) or (fig|469381.5.peg.1478) or (fig|469381.5.peg.1921) or (fig|469381.5.peg.1344).

Nitrogen metabolism
- H2O + NAD + NH3 <-> NADH + 2 H+ + Hydroxylamine in the cytosol_0. ammonia NAD oxidoreductase (EC 1.7.1.10, 1.7.99.1), encoded by fig|469381.5.peg.1426.

rubber biosynthesis
- Isopentenyldiphosphate + Farnesyldiphosphate -> PPi + H+ + trans,trans,cis-Geranylgeranyl diphosphate in the cytosol_0. Farnesyl diphosphate Isopentenyl diphosphate farnesyl cistransferase (EC 2.5.1.-), encoded by fig|469381.5.peg.900.

Biotin metabolism
- H2O + Biocytin <-> L-Lysine + BIOT in the cytosol_0. N6-D-Biotinyl-L-lysine amidohydrolase (EC 3.5.1.12), encoded by (fig|469381.5.peg.2096) or (fig|469381.5.peg.1966) or (fig|469381.5.peg.1169) or (fig|469381.5.peg.2089).

sophoraflavanone G biosynthesis
- DMAPP + Leachianone G <-> PPi + H+ + Sophoraflavanone G in the cytosol_0. dimethylallyl-diphosphate:leachianone-G 2''-dimethylallyltransferase (EC 2.5.1.71), encoded by fig|469381.5.peg.817.

Tropane, piperidine and pyridine alkaloid biosynthesis
- Acetyl-CoA + Pseudotropine <-> CoA + Acetylpseudotropine in the cytosol_0. acetyl-CoA:pseudotropine O-acetyltransferase (EC 2.3.1.186), encoded by (fig|469381.5.peg.1531) or (fig|469381.5.peg.1532).

Steroid biosynthesis
- Squalene 2,3-oxide <-> Lanosterol in the cytosol_0. (S)-2,3-Epoxysqualene mutase (cyclizing, lanosterol-forming) (EC 5.4.99.7), encoded by fig|469381.5.peg.1271.

superpathway of phospholipid biosynthesis II (plants)
- CTP + N-Methylethanolamine phosphate <-> PPi + CDP-N-methylethanolamine in the cytosol_0. CTP:N-methylethanolamine-phosphate cytidylyltransferase (EC 2.7.7.57), encoded by fig|469381.5.peg.857.

adenosylcobalamin biosynthesis II (aerobic)
- S-Adenosyl-L-methionine + UroporphyrinogenIII <-> S-Adenosyl-homocysteine + H+ + Precorrin 1 in the cytosol_0. S-adenosyl-L-methionine:uroporphyrinogen-III C-methyltransferase (EC 2.1.1.107), encoded by fig|469381.5.peg.745.
- S-Adenosyl-L-methionine + Precorrin 1 <-> S-Adenosyl-homocysteine + Precorrin 2 in the cytosol_0. S-adenosyl-L-methionine:precorrin-1 C-methyltransferase (EC 2.1.1.107), encoded by fig|469381.5.peg.745.

D-Alanine metabolism
- L-Alanine <-> D-Alanine in the cytosol_0. alanine racemase (EC 5.1.1.1), encoded by (fig|469381.5.peg.2413) or (fig|469381.5.peg.438).
- ATP + 2 D-Alanine -> ADP + Phosphate + H+ + Ala-Ala in the cytosol_0. D-AlanineD-Alanine ligase (ADP-forming) (EC 6.3.2.4), encoded by unknown gene.

Dioxin degradation
- H2O + 2-Hydroxy-6-oxo-(2'-aminophenyl)-hexa-2,4-dienoate <-> H+ + Anthranilate + Oxopent-4-enoate in the cytosol_0. 2-Hydroxy-6-oxo-(2'-aminophenyl)-hexa-2,4-dienoate benzoylhydrolase (EC 3.7.1.-, 3.7.1.13), encoded by fig|469381.5.peg.741.

acetoin degradation
- NAD + CoA + ACTN <-> NADH + Acetyl-CoA + H+ + Acetaldehyde in the cytosol_0. acetyl CoA acetoin O acetyltransferase (EC 2.3.1.190), encoded by (fig|469381.5.peg.1841) and (fig|469381.5.peg.1840) and (fig|469381.5.peg.1846) and (fig|469381.5.peg.1847).

Carotenoid biosynthesis
- Violaxanthin <-> Neoxanthin in the cytosol_0. violaxanthin-neoxanthin isomerase (epoxide-opening) (EC 5.3.99.9), encoded by fig|469381.5.peg.1611.
- 9'-cis-Neoxanthin <-> 9-cis-Violaxanthin in the cytosol_0. violaxanthin neoxanthin isomerase epoxide opening (EC 5.3.99.9), encoded by fig|469381.5.peg.1611.

Inositol phosphate metabolism
- ATP + Ins(1,4,5)P3 <-> ADP + Inositol 1,3,4,5-tetrakisphosphate in the cytosol_0. ATP:1D-myo-inositol-1,4,5-trisphosphate 3-phosphotransferase (EC 2.7.1.127), encoded by fig|469381.5.peg.233.
- H2O + DKDI -> H+ + 5-Deoxy glucuronic acid in the cytosol_0. 3D 3 54 Trihydroxycyclohexane 1 2 dione acylhydrolase decyclizing (EC 3.7.1.-, 3.7.1.22), encoded by fig|469381.5.peg.741.

phenylmercury acetate degradation
- NADP + Hg <-> NADPH + H+ + Hg2+ in the cytosol_0. Hg:NADP+ oxidoreductase (EC 1.16.1.1), encoded by fig|469381.5.peg.711.

Selenocompound metabolism
- H2O + ATP + Selenide <-> Phosphate + AMP + 2 H+ + Selenophosphate in the cytosol_0. ATP:selenide, water phosphotransferase (EC 2.7.9.3), encoded by fig|469381.5.peg.772.

Metabolism of xenobiotics by cytochrome P450
- NADH + H+ + Chloral hydrate <-> H2O + NAD + Trichloroethanol in the cytosol_0. Trichloroethanol:NAD+ oxidoreductase (EC 1.1.1.1), encoded by (fig|469381.5.peg.1393) or (fig|469381.5.peg.593) or (fig|469381.5.peg.1344) or (fig|469381.5.peg.1478) or (fig|469381.5.peg.1921).

Glycosphingolipid biosynthesis - ganglio series
- CMP-N-acetylneuraminate + GM3 <-> CMP + H+ + GD3 in the cytosol_0. CMP N acetylneuraminate alpha N acetylneuraminyl 2 3 beta D galactoside alpha 2 8 N acetylneuraminyltransferase (EC 2.4.99.8), encoded by fig|469381.5.peg.922.

Retinol metabolism
- NAD + Retinol <-> NADH + H+ + Retinal in the cytosol_0. Retinol:NAD+ oxidoreductase (EC 1.1.1.1, 1.1.1.105), encoded by (fig|469381.5.peg.1921) or (fig|469381.5.peg.1478) or (fig|469381.5.peg.1344) or (fig|469381.5.peg.593) or (fig|469381.5.peg.1393).

Carbon fixation in photosynthetic organisms
- D-fructose-6-phosphate + Glyceraldehyde3-phosphate <-> D-Xylulose5-phosphate + D-Erythrose4-phosphate in the cytosol_0. D Fructose 6 phosphate D glyceraldehyde 3 phosphate glycolaldehyde transferase (EC 2.2.1.1), encoded by (fig|469381.5.peg.76) or (fig|469381.5.peg.188) or (fig|469381.5.peg.189).

Zeatin biosynthesis
- ATP + DMAPP <-> PPi + H+ + Isopentenyl-ATP in the cytosol_0. 2-Isopentenyl-diphosphate:ATP delta2-isopentenyltransferase (EC 2.5.1.-, 2.5.1.112), encoded by fig|469381.5.peg.1919.
- ADP + DMAPP <-> PPi + H+ + Isopentenyl-ADP in the cytosol_0. 2-Isopentenyl-diphosphate:ADP delta2-isopentenyltransferase (EC 2.5.1.-, 2.5.1.112), encoded by fig|469381.5.peg.1919.

long-chain fatty acid activation
- ATP + CoA + ocdca -> PPi + AMP + H+ + strcoa in the cytosol_0. acyl coenzyme A ligase (EC 6.2.1.3), encoded by (fig|469381.5.peg.1736) or (fig|469381.5.peg.2405).
- ATP + CoA + Myristic acid -> PPi + AMP + H+ + Myristoyl-CoA in the cytosol_0. acyl coenzyme A ligase (EC 6.2.1.3), encoded by (fig|469381.5.peg.2405) or (fig|469381.5.peg.1736).

Sesquiterpenoid and triterpenoid biosynthesis
- Farnesyldiphosphate <-> PPi + H+ + alpha-Farnesene in the cytosol_0. 2E 6E farnesyl diphosphate lyase 3E 6E alpha farnesene forming (EC 4.2.3.46), encoded by fig|469381.5.peg.2173.

Atrazine degradation
- H2O + Biuret <-> NH3 + Allophanate in the cytosol_0. biuret amidohydrolase (EC 3.5.1.84), encoded by fig|469381.5.peg.820.

Drug metabolism - other enzymes
- PRPP + 5-FU <-> PPi + 5-Fluorouridine monophosphate in the cytosol_0. 5 fluorouridine monophosphate diphosphate phospho alpha D ribosyl transferase (EC 2.4.2.10), encoded by fig|469381.5.peg.1702.
- H2O + H+ + 5'-Deoxy-5-fluorocytidine <-> NH3 + Doxifluridine in the cytosol_0. 5'-deoxy-5-fluorocytidine aminohydrolase (EC 3.5.4.5), encoded by fig|469381.5.peg.1759.

Styrene degradation
- H2O + Acrylamide -> NH3 + Acrylate in the cytosol_0. AMID5 (EC 3.5.1.4), encoded by fig|469381.5.peg.2266.

trehalose biosynthesis I
- UDP-glucose + D-glucose-6-phosphate <-> UDP + Trehalose 6-phosphate in the cytosol_0. UDPglucose:D-glucose-6-phosphate 1-alpha-D-glucosyltransferase (EC 2.4.1.15), encoded by fig|469381.5.peg.706.

arsenic detoxification (mammals)
- Arsenite [cytosol_0] <-> Arsenite [extracellular_0]. arsenite transporter via uniport, encoded by (fig|469381.5.peg.2483) or (fig|469381.5.peg.2268).

superpathway of histidine, purine, and pyrimidine biosynthesis
- S-Dihydroorotate + Ubiquinone-8 -> Orotate + Ubiquinol-8 in the cytosol_0. S dihydroorotate quinone oxidoreductase (EC 1.3.3.1, 1.3.5.2), encoded by ((fig|469381.5.peg.767) or (fig|469381.5.peg.636)) and unknown gene.

sedoheptulose bisphosphate bypass
- ATP + Sedoheptulose7-phosphate <-> ADP + H+ + Sedoheptulose 1,7-bisphosphate in the cytosol_0. ATP:Sedoheptulose 7-phosphate 1-phosphotransferase (EC 2.7.1.11), encoded by fig|469381.5.peg.209.

L-cysteine degradation III
- HCN + Mercaptopyruvate <-> Pyruvate + H+ + Thiocyanate in the cytosol_0. 3-mercaptopyruvate:cyanide sulfurtransferase (EC 2.8.1.2), encoded by fig|469381.5.peg.1066.

Monoterpenoid biosynthesis
- H2O + Geranyldiphosphate <-> PPi + H+ + Linalool in the cytosol_0. geranyl-diphosphate diphosphate-lyase [(3R)-linalool-forming] (EC 4.2.3.26), encoded by fig|469381.5.peg.1020.

2'-deoxymugineic acid phytosiderophore biosynthesis
- 3 S-Adenosyl-L-methionine <-> 4 H+ + 3 5-Methylthioadenosine + Nicotianamine in the cytosol_0. S adenosyl L methionine S adenosyl L methionine 3 amino 3 carboxypropyltransferase (EC 2.5.1.43), encoded by fig|469381.5.peg.1730.

Lipid A-core biosynthesis (E. coli K-12)
- 3 H+ + kdo2-lipid a + ADP-L-glycero-D-manno-heptose -> ADP + heptosyl-kdo2-lipidA in the cytosol_0. heptosyltransferase I (LPS core synthesis) (EC 2.4.-.-), encoded by unknown gene.
- ADP-L-glycero-D-manno-heptose + heptosyl-kdo2-lipidA -> ADP + heptosyl-heptosyl-kdo2-lipidA in the cytosol_0. heptosyltransferase II (LPS core synthesis) (EC 2.-.-.-), encoded by unknown gene.

superpathway of (Kdo)2-lipid A biosynthesis
- D-Ribulose5-phosphate -> D-Arabinose5-phosphate in the cytosol_0. D arabinose 5 phosphate aldose ketose isomerase (EC 5.3.1.13), encoded by unknown gene.

L-leucine degradation I
- NAD + CoA + 4MOP -> NADH + CO2 + Isovaleryl-CoA in the cytosol_0. 4 methyl 2 oxopentanoate NAD oxidoreductase CoA mehtylpropanoylating (EC 1.2.1.25), encoded by unknown gene.